A KEGG organism pathway
Organism: Pseudoalteromonas tunicata (Prokaryotes > Bacteria > other Gammaproteobacteria > Pseudoalteromonas) (part 5 of 7)
Derived from the reference map by orthology, which does not show that the pathway is active here.

[Reaction sequence 78 (genes listed for only part of it)]
Step 2: D-glycero-alpha-D-manno-Heptose 7-phosphate <=> D-glycero-alpha-D-manno-Heptose 1,7-bisphosphate. Reaction R09770. No gene is listed for this step.
Step 3: D-glycero-alpha-D-manno-Heptose 1,7-bisphosphate <=> D-glycero-alpha-D-manno-Heptose 1-phosphate. D-glycero-alpha-D-manno-Heptose 1,7-bisphosphate + H2O <=> D-glycero-alpha-D-manno-Heptose 1-phosphate + Orthophosphate (R09771, EC 3.1.3.83). Catalysed by D-glycero-D-manno-heptose 1,7-bisphosphate phosphatase: gmhB.
Step 4: D-glycero-alpha-D-manno-Heptose 1-phosphate <=> GDP-D-glycero-alpha-D-manno-heptose. Reaction R09772. No gene is listed for this step.

[Reaction sequence 79 (genes listed for only part of it)]
Step 1: D-Mannose <=> D-Mannose 6-phosphate. Reaction R01326. No gene is listed for this step.
Step 2: D-Mannose 6-phosphate <=> D-Mannose 1-phosphate (R01818, EC 5.4.2.8). Catalysed by phosphomannomutase: manB (PTUN_a1830).
Step 3: D-Mannose 1-phosphate <=> GDP-mannose. GTP + D-Mannose 1-phosphate <=> Diphosphate + GDP-mannose (R00885, EC 2.7.7.13). Catalysed by mannose-1-phosphate guanylyltransferase: manC (PTUN_a1826).

[Further reactions]
* 3-Hydroxypropionyl-CoA <=> Propenoyl-CoA. 3-Hydroxypropionyl-CoA <=> Propenoyl-CoA + H2O (R03045, EC 4.2.1.17). Catalysed by 3-hydroxyacyl-CoA dehydrogenase / enoyl-CoA hydratase / 3-hydroxybutyryl-CoA epimerase: fadJ; 3-hydroxyacyl-CoA dehydrogenase / enoyl-CoA hydratase / 3-hydroxybutyryl-CoA epimerase / enoyl-CoA isomerase: fadB.
* 3-Oxo-OPC8-CoA <=> OPC6-CoA. OPC6-CoA + Acetyl-CoA <=> CoA + 3-Oxo-OPC8-CoA (R07891, EC 2.3.1.16). Catalysed by acetyl-CoA acyltransferase: fadA.
* 3-Oxo-OPC6-CoA <=> OPC4-CoA. OPC4-CoA + Acetyl-CoA <=> CoA + 3-Oxo-OPC6-CoA (R07895, EC 2.3.1.16). Catalysed by acetyl-CoA acyltransferase: fadA.
* 3-Oxo-OPC4-CoA <=> (+)-7-Isojasmonic acid CoA. (+)-7-Isojasmonic acid CoA + Acetyl-CoA <=> CoA + 3-Oxo-OPC4-CoA (R07899, EC 2.3.1.16). Catalysed by acetyl-CoA acyltransferase: fadA.
* 2-Oxoglutarate <=> L-Glutamate. L-Glutamate + NADP+ + H2O <=> 2-Oxoglutarate + Ammonia + NADPH + H+ (R00248, EC 1.4.1.13). Catalysed by glutamate synthase (NADPH) large chain: gltB (PTUN_a2848); glutamate synthase (NADPH) small chain: gltD (PTUN_a2847).
* D-Erythrose 4-phosphate + Glycerone phosphate <=> Sedoheptulose 1,7-bisphosphate. Sedoheptulose 1,7-bisphosphate <=> Glycerone phosphate + D-Erythrose 4-phosphate (R01829, EC 4.1.2.13). Catalysed by fructose-bisphosphate aldolase, class II: fbaA.
* trans-Anhydromevalonate 5-phosphate <=> Isopentenyl phosphate. trans-Anhydromevalonate 5-phosphate <=> Isopentenyl phosphate + CO2 (R12895, EC 4.1.1.126). Catalysed by flavin prenyltransferase: ubiX.
* 5-Oxopentanoate <=> Glutarate. 5-Oxopentanoate + NAD+ + H2O <=> Glutarate + NADH + H+ (R02401, EC 1.2.1.20). Catalysed by succinate-semialdehyde dehydrogenase / glutarate-semialdehyde dehydrogenase: gabD (PTUN_a3586).
* (R)-2-Hydroxyglutarate <=> 2-Oxoglutarate (R13036, EC 1.1.-.-). Catalysed by (R)-2-hydroxyglutarate dehydrogenase: PTUN_b0951.
* 2-Phosphoglycolate <=> Glycolate. 2-Phosphoglycolate + H2O <=> Glycolate + Orthophosphate (R01334, EC 3.1.3.18). Catalysed by phosphoglycolate phosphatase: gph (PTUN_a2509), gph (PTUN_a3390).
* Hydroxypyruvate <=> D-Glycerate. D-Glycerate + NADP+ <=> Hydroxypyruvate + NADPH + H+ (R01392, EC 1.1.1.79, 1.1.1.81). Catalysed by glyoxylate/hydroxypyruvate reductase: ghrA.
* D-Glycerate <=> 3-Phospho-D-glycerate. ATP + D-Glycerate <=> ADP + 3-Phospho-D-glycerate (R01514, EC 2.7.1.31). Catalysed by D-glycerate 3-kinase: PTUN_a0978.
* 4-Methoxy-2,2'-bipyrrole-5-carbaldehyde + 2-Methyl-3-n-amyl-pyrrole <=> Prodigiosin. 4-Methoxy-2,2'-bipyrrole-5-carbaldehyde + 2-Methyl-3-n-amyl-pyrrole + ATP <=> Prodigiosin + ADP + Orthophosphate (R11662). Catalysed by prodigiosin/undecylprodigiosin synthetase: PTUN_a2926.
* Uridine <=> alpha-D-Ribose 1-phosphate. Uridine + Orthophosphate <=> Uracil + alpha-D-Ribose 1-phosphate (R01876, EC 2.4.2.2, 2.4.2.3). Catalysed by uridine phosphorylase: udp (PTUN_b0677); purine/pyrimidine-nucleoside phosphorylase: PTUN_a2555.
* Demethylmenaquinol <=> Menaquinol. Demethylmenaquinol + S-Adenosyl-L-methionine <=> Menaquinol + S-Adenosyl-L-homocysteine (R09736, EC 2.1.1.163). Catalysed by demethylmenaquinone methyltransferase / 2-methoxy-6-polyprenyl-1,4-benzoquinol methylase: ubiE.
* 5-Carboxy-2-pentenoyl-CoA <=> (3S)-3-Hydroxyadipyl-CoA. 5-Carboxy-2-pentenoyl-CoA + H2O <=> (3S)-3-Hydroxyadipyl-CoA (R06942, EC 4.2.1.17). Catalysed by 3-hydroxyacyl-CoA dehydrogenase / enoyl-CoA hydratase / 3-hydroxybutyryl-CoA epimerase: fadJ; 3-hydroxyacyl-CoA dehydrogenase / enoyl-CoA hydratase / 3-hydroxybutyryl-CoA epimerase / enoyl-CoA isomerase: fadB.
* (3S)-3-Hydroxyadipyl-CoA <=> 3-Oxoadipyl-CoA. (3S)-3-Hydroxyadipyl-CoA + NAD+ <=> 3-Oxoadipyl-CoA + NADH + H+ (R06941, EC 1.1.1.35). Catalysed by 3-hydroxyacyl-CoA dehydrogenase / enoyl-CoA hydratase / 3-hydroxybutyryl-CoA epimerase: fadJ; 3-hydroxyacyl-CoA dehydrogenase / enoyl-CoA hydratase / 3-hydroxybutyryl-CoA epimerase / enoyl-CoA isomerase: fadB.
* 3-Oxoadipyl-CoA <=> Succinyl-CoA. Succinyl-CoA + Acetyl-CoA <=> CoA + 3-Oxoadipyl-CoA (R00829, EC 2.3.1.16). Catalysed by acetyl-CoA acyltransferase: fadA.
* Coproporphyrin III <=> Fe-coproporphyrin III. Fe-coproporphyrin III + 2 H+ <=> Coproporphyrin III + Fe2+ (R11329, EC 4.99.1.9). Catalysed by protoporphyrin/coproporphyrin ferrochelatase: hemH.
* 3-Hydroxy-L-kynurenine <=> 3-Hydroxyanthranilate. 3-Hydroxy-L-kynurenine + H2O <=> 3-Hydroxyanthranilate + L-Alanine (R02668, EC 3.7.1.3). Catalysed by kynureninase: PTUN_a4069.
* 3-Methoxy-4-hydroxy-5-polyprenylbenzoate <=> 2-Polyprenyl-6-methoxyphenol. 3-Methoxy-4-hydroxy-5-polyprenylbenzoate <=> 2-Polyprenyl-6-methoxyphenol + CO2 (R08772, EC 4.1.1.130). Catalysed by 4-hydroxy-3-methoxy-5-polyprenylbenzoate decarboxylase: PTUN_a0482.
* Oxaloacetate <=> L-Aspartate. L-Aspartate + 2-Oxoglutarate <=> Oxaloacetate + L-Glutamate (R00355, EC 2.6.1.1). Catalysed by aspartate aminotransferase: aspC; aspartate aminotransferase: PTUN_a0492.
* Pyruvate <=> L-Alanine. L-Alanine + 2-Oxoglutarate <=> Pyruvate + L-Glutamate (R00258, EC 2.6.1.2). Catalysed by alanine-synthesizing transaminase: alaA (PTUN_a1777).
* N-Acetyl-L-citrulline <=> L-Citrulline. N-Acetyl-L-citrulline + H2O <=> Acetate + L-Citrulline (R09107, EC 3.5.1.16). Catalysed by acetylornithine deacetylase: argE.
* Anthraniloyl-CoA <=> 2-Methylquinolin-4-ol. Anthraniloyl-CoA + 2 Malonyl-CoA <=> 2-Methylquinolin-4-ol + 3 CO2 + 3 CoA (R12049, EC 2.3.1.-). Catalysed by acyl carrier protein: acpP (PTUN_a2501).
* Indoleglycerol phosphate <=> Indole. Indoleglycerol phosphate <=> Indole + D-Glyceraldehyde 3-phosphate (R02340, EC 4.2.1.20). Catalysed by tryptophan synthase alpha chain: trpA; tryptophan synthase beta chain: trpB.
* Acetate <=> Acetyl-CoA. ATP + Acetate + CoA <=> AMP + Diphosphate + Acetyl-CoA (R00235, EC 6.2.1.1). Catalysed by acetyl-CoA synthetase: acs (PTUN_a0865).
* L-Gulonate <=> L-Gulono-1,4-lactone. L-Gulono-1,4-lactone + H2O <=> L-Gulonate (R02933, EC 3.1.1.17). Catalysed by gluconolactonase: gnl (PTUN_a1873).
* 2-Dehydro-3-deoxy-D-gluconate <=> 2-Dehydro-3-deoxy-6-phospho-D-gluconate. ATP + 2-Dehydro-3-deoxy-D-gluconate <=> ADP + 2-Dehydro-3-deoxy-6-phospho-D-gluconate (R01541, EC 2.7.1.45). Catalysed by 2-dehydro-3-deoxygluconokinase: kdgK (PTUN_a2398).
* D-Galactonate <=> 2-Dehydro-3-deoxy-D-galactonate. D-Galactonate <=> 2-Dehydro-3-deoxy-D-galactonate + H2O (R03033, EC 4.2.1.6). Catalysed by galactonate dehydratase: PTUN_a0461.
* Thiamin monophosphate <=> Thiamine. Thiamin monophosphate + H2O <=> Thiamine + Orthophosphate (R02135, EC 3.1.3.1, 3.1.3.100). Catalysed by alkaline phosphatase: phoA; ribosome biogenesis GTPase / thiamine phosphate phosphatase: rsgA (PTUN_a0673).
* Starch <=> Maltodextrin. Starch + n H2O <=> (n+1) Maltodextrin (R11261, EC 3.2.1.68). Catalysed by isoamylase: treX (PTUN_b0767).
* L-Threonine <=> 2-Oxobutanoate. L-Threonine <=> 2-Oxobutanoate + Ammonia (R00996, EC 4.3.1.19). Catalysed by threonine dehydratase: ilvA (PTUN_a0377).
* (Gal)1 (GlcNAc)2 (S)1 <=> (Gal)1 (GlcNAc)1 (S)1. G13074 + H2O <=> G01391 + N-Acetyl-D-glucosamine (R07809, EC 3.2.1.52). Catalysed by hexosaminidase: PTUN_a0587, PTUN_a2397, PTUN_a2525, PTUN_b0075, PTUN_b0082.
* (Gal)1 (GlcNAc)2 (S)2 <=> (Gal)1 (GlcNAc)1 (S)1. G13073 + H2O <=> G01391 + N-Acetyl-D-glucosamine 6-sulfate (R07810, EC 3.2.1.52). Catalysed by hexosaminidase: PTUN_a0587, PTUN_a2397, PTUN_a2525, PTUN_b0075, PTUN_b0082.
* S-Adenosyl-L-homocysteine <=> S-Ribosyl-L-homocysteine. S-Adenosyl-L-homocysteine + H2O <=> S-Ribosyl-L-homocysteine + Adenine (R00194, EC 3.2.2.9). Catalysed by adenosylhomocysteine nucleosidase: mtnN.
* L-Tryptophan <=> 7-Chloro-L-tryptophan. L-Tryptophan + FADH2 + Cl- + Oxygen + H+ <=> 7-Chloro-L-tryptophan + FAD + 2 H2O (R09570, EC 1.14.19.9). Catalysed by tryptophan 7-halogenase: prnA (PTUN_a1620), prnA (PTUN_a1621), PTUN_a1624, PTUN_a1625, prnA (PTUN_a1728), prnA (PTUN_a1858).
* Ammonia <=> L-Glutamine. ATP + L-Glutamate + Ammonia <=> ADP + Orthophosphate + L-Glutamine (R00253, EC 6.3.1.2). Catalysed by glutamine synthetase: glnA (PTUN_a0351).
* (2R)-3-Sulfolactate <=> 3-Sulfopyruvate. (2R)-3-Sulfolactate + NAD+ <=> 3-Sulfopyruvate + NADH + H+ (R07136, EC 1.1.1.37). Catalysed by malate dehydrogenase: mdh.
* 3-Oxopropanoate <=> Acetyl-CoA. 3-Oxopropanoate + CoA + NAD+ <=> Acetyl-CoA + CO2 + NADH + H+ (R00705, EC 1.2.1.18, 1.2.1.27). Catalysed by malonate-semialdehyde dehydrogenase (acetylating) / methylmalonate-semialdehyde dehydrogenase: mmsA (PTUN_a2097).
* 3-Oxopropanoate <=> Acetyl-CoA. 3-Oxopropanoate + CoA + NADP+ <=> Acetyl-CoA + CO2 + NADPH + H+ (R00706, EC 1.2.1.18). Catalysed by malonate-semialdehyde dehydrogenase (acetylating) / methylmalonate-semialdehyde dehydrogenase: mmsA.
* O-Phospho-L-homoserine <=> L-Threonine. O-Phospho-L-homoserine + H2O <=> L-Threonine + Orthophosphate (R01466, EC 4.2.3.1). Catalysed by threonine synthase: thrC (PTUN_a3264).
* Reduced FMN <=> FMN. Reduced FMN + NAD+ <=> FMN + NADH + H+ (R05705, EC 1.5.1.41). Catalysed by NAD(P)H-flavin reductase: fre (PTUN_a0100).
* 5-Carboxymethyl-2-hydroxymuconate <=> 5-Carboxy-2-oxohept-3-enedioate (R04379, EC 5.3.3.10). Catalysed by 5-carboxymethyl-2-hydroxymuconate isomerase: hpaF (PTUN_a3661).
* 1-Dephospho-KDO2-lipid A <=> 1-PEtN-KDO2-lipid A. Phosphatidylethanolamine + 1-Dephospho-KDO2-lipid A <=> Diacylglycerol + 1-PEtN-KDO2-lipid A (R12202, EC 2.7.8.43). Catalysed by lipid A ethanolaminephosphotransferase: eptA (PTUN_b0497), eptA (PTUN_b0637).
* IPA imine <=> Protodeoxyviolaceinic acid. 2 IPA imine <=> Protodeoxyviolaceinic acid (R11131). Catalysed by violacein biosynthesis protein VioE: PTUN_a2041.
* L-Serine <=> Pyruvate. L-Serine <=> Pyruvate + Ammonia (R00220, EC 4.3.1.17, 4.3.1.19). Catalysed by L-serine dehydratase: sdaA (PTUN_a1717); threonine dehydratase: ilvA.
* 8-Amino-7-(carboxyamino)nonanoate <=> Dethiobiotin. 8-Amino-7-(carboxyamino)nonanoate + ATP <=> Dethiobiotin + ADP + Orthophosphate (R12934, EC 6.3.3.3). Catalysed by dethiobiotin synthetase: bioD.
* UDP-2-acetamido-3-amino-2,3-dideoxy-alpha-D-glucuronate <=> UDP-2,3-diacetamido-2,3-dideoxy-alpha-D-glucuronate. Acetyl-CoA + UDP-2-acetamido-3-amino-2,3-dideoxy-alpha-D-glucuronate <=> CoA + UDP-2,3-diacetamido-2,3-dideoxy-alpha-D-glucuronate (R10100, EC 2.3.1.201). Catalysed by UDP-2-acetamido-3-amino-2,3-dideoxy-glucuronate N-acetyltransferase: PTUN_a0645.
* Decaprenol phosphate + UDP-N-acetyl-D-glucosamine <=> GlcNAc-pyrophosphoryldecaprenol. UDP-N-acetyl-D-glucosamine + Decaprenol phosphate <=> UMP + GlcNAc-pyrophosphoryldecaprenol (R12075, EC 2.7.8.35). Catalysed by UDP-GlcNAc:undecaprenyl-phosphate/decaprenyl-phosphate GlcNAc-1-phosphate transferase: wecA (PTUN_a0619).
* 1D-myo-Inositol 3-phosphate <=> myo-Inositol. 1D-myo-Inositol 3-phosphate + H2O <=> myo-Inositol + Orthophosphate (R01187, EC 3.1.3.25). Catalysed by myo-inositol-1(or 4)-monophosphatase: suhB (PTUN_a3599).
* (S)-Malate <=> Pyruvate + CO2. (S)-Malate + NADP+ <=> Pyruvate + CO2 + NADPH + H+ (R00216, EC 1.1.1.40). Catalysed by malate dehydrogenase (oxaloacetate-decarboxylating)(NADP+): maeB (PTUN_a3754).
* UDP-alpha-D-galactose <=> UDP-glucose. UDP-glucose <=> UDP-alpha-D-galactose (R00291, EC 5.1.3.2). Catalysed by UDP-glucose 4-epimerase: galE (PTUN_a1845).
* sn-Glycerol 3-phosphate <=> 1-Acyl-sn-glycerol 3-phosphate. sn-Glycerol 3-phosphate + Acyl-CoA <=> 1-Acyl-sn-glycerol 3-phosphate + CoA (R00851, EC 2.3.1.15). Catalysed by glycerol-3-phosphate O-acyltransferase: plsB (PTUN_a4043).
* 1-Acyl-sn-glycerol 3-phosphate <=> Phosphatidate. Phosphatidate + CoA <=> 1-Acyl-sn-glycerol 3-phosphate + Acyl-CoA (R02241, EC 2.3.1.51). Catalysed by 1-acyl-sn-glycerol-3-phosphate acyltransferase: plsC (PTUN_a0914).
* (S)-1-Pyrroline-5-carboxylate <=> L-Proline. L-Proline + NAD+ <=> (S)-1-Pyrroline-5-carboxylate + NADH + H+ (R01248, EC 1.5.1.2). Catalysed by pyrroline-5-carboxylate reductase: proC.
* Prephenate <=> 3-(4-Hydroxyphenyl)pyruvate. Prephenate + NAD+ <=> 3-(4-Hydroxyphenyl)pyruvate + CO2 + NADH + H+ (R01728, EC 1.3.1.12). Catalysed by chorismate mutase / prephenate dehydrogenase: tyrA.
* Succinate semialdehyde <=> Succinate. Succinate semialdehyde + NAD+ + H2O <=> Succinate + NADH + H+ (R00713, EC 1.2.1.16). Catalysed by succinate-semialdehyde dehydrogenase / glutarate-semialdehyde dehydrogenase: gabD.
* Succinate semialdehyde <=> Succinate. Succinate semialdehyde + NADP+ + H2O <=> Succinate + NADPH + H+ (R00714, EC 1.2.1.16, 1.2.1.79). Catalysed by succinate-semialdehyde dehydrogenase / glutarate-semialdehyde dehydrogenase: gabD.
* alpha-D-Glucose 6-phosphate <=> D-Glucose 1-phosphate. D-Glucose 1-phosphate <=> alpha-D-Glucose 6-phosphate (R00959, EC 5.4.2.2). Catalysed by phosphoglucomutase: pgm.
* L-Arogenate <=> L-Phenylalanine. L-Arogenate <=> L-Phenylalanine + H2O + CO2 (R00691, EC 4.2.1.51). Catalysed by chorismate mutase / prephenate dehydratase: pheA.
* UDP-glucuronate <=> UDP-D-xylose. UDP-glucuronate <=> UDP-D-xylose + CO2 (R01384, EC 4.1.1.35). Catalysed by UDP-glucuronate decarboxylase: galE (PTUN_a3031).
* 2,4-Diacetamido-2,4,6-trideoxy-D-mannopyranose <=> N,N'-Diacetyllegionaminate. 2,4-Diacetamido-2,4,6-trideoxy-D-mannopyranose + Phosphoenolpyruvate + H2O <=> N,N'-Diacetyllegionaminate + Orthophosphate (R10304, EC 2.5.1.101). Catalysed by N,N'-diacetyllegionaminate synthase: neuB (PTUN_a3149).
* L-Ornithine <=> Putrescine. L-Ornithine <=> Putrescine + CO2 (R00670, EC 4.1.1.17). Catalysed by ornithine decarboxylase: speC (PTUN_b0718).
* Hexadecanoic acid <=> Palmitoyl-CoA. ATP + Hexadecanoic acid + CoA <=> AMP + Palmitoyl-CoA + Diphosphate (R01280, EC 6.2.1.3). Catalysed by long-chain-fatty-acid---CoA ligase: PTUN_b0679, fadD (PTUN_b0843).
* D-Ribose 5-phosphate <=> 5-Phospho-alpha-D-ribose 1-diphosphate. ATP + D-Ribose 5-phosphate <=> AMP + 5-Phospho-alpha-D-ribose 1-diphosphate (R01049, EC 2.7.6.1). Catalysed by ribose-phosphate pyrophosphokinase: prsA (PTUN_a1486).
* 2-Oxoadipate <=> Glutaryl-CoA. 2-Oxoadipate + CoA + NAD+ <=> Glutaryl-CoA + CO2 + NADH + H+ (R01933, EC 1.2.1.-). Catalysed by dihydrolipoyl dehydrogenase: pdhD; 2-oxoglutarate dehydrogenase E2 component (dihydrolipoamide succinyltransferase): sucB.
* Cadaverine <=> N-Hydroxycadaverine. Cadaverine + FADH2 + Oxygen <=> N-Hydroxycadaverine + FAD + H2O (R13598, EC 1.14.13.-). Catalysed by putrescine/cadaverine/1,3-diaminopropane N-hydroxylase: iucD (PTUN_a4218).
* Malonyl-[acyl-carrier protein] + Hexadecanoyl-[acp] <=> 3-Oxostearoyl-[acp]. Hexadecanoyl-[acp] + Malonyl-[acyl-carrier protein] <=> 3-Oxostearoyl-[acp] + Acyl-carrier protein + CO2 (R07762, EC 2.3.1.179, 2.3.1.41). Catalysed by 3-oxoacyl-[acyl-carrier-protein] synthase I: fabB; 3-oxoacyl-[acyl-carrier-protein] synthase II: fabF, PTUN_a4235.
* 3-Oxostearoyl-[acp] <=> (3R)-3-Hydroxyoctadecanoyl-[acyl-carrier protein]. 3-Oxostearoyl-[acp] + NADPH + H+ <=> (3R)-3-Hydroxyoctadecanoyl-[acyl-carrier protein] + NADP+ (R07763, EC 1.1.1.100). Catalysed by 3-oxoacyl-[acyl-carrier protein] reductase: PTUN_a0490, fabG, PTUN_a4232.
* (3R)-3-Hydroxyoctadecanoyl-[acyl-carrier protein] <=> (2E)-Octadecenoyl-[acp]. (3R)-3-Hydroxyoctadecanoyl-[acyl-carrier protein] <=> (2E)-Octadecenoyl-[acp] + H2O (R07764, EC 2.3.1.-, 4.2.1.-). Catalysed by 3-hydroxyacyl-[acyl-carrier-protein] dehydratase: fabZ.
* Retinol <=> Retinal. Retinol + NAD+ <=> Retinal + NADH + H+ (R02124, EC 1.1.1.1). Catalysed by S-(hydroxymethyl)glutathione dehydrogenase / alcohol dehydrogenase: frmA (PTUN_a1904); alcohol dehydrogenase, propanol-preferring: adhP (PTUN_a0326).
* CoA <=> Acyl-carrier protein. CoA + Apo-[acyl-carrier protein] <=> Adenosine 3',5'-bisphosphate + Acyl-carrier protein (R01625, EC 2.7.8.7, 2.7.8.-). Catalysed by enterobactin synthetase component D / holo-[acyl-carrier protein] synthase: PTUN_a2945; 4'-phosphopantetheinyl transferase: PTUN_a2739, PTUN_a2924, acpT (PTUN_a4227).
* Pantetheine 4'-phosphate <=> Dephospho-CoA. Dephospho-CoA + H2O <=> Pantetheine 4'-phosphate + AMP (R03036, EC 3.6.1.9). Catalysed by nucleoside triphosphate diphosphatase: mazG (PTUN_a3209).
* Acetoacetyl-CoA <=> Acetoacetate. Succinyl-CoA + Acetoacetate <=> Succinate + Acetoacetyl-CoA (R00410, EC 2.8.3.5). Catalysed by 3-oxoacid CoA-transferase subunit A: scoA (PTUN_a2106); 3-oxoacid CoA-transferase subunit B: scoB (PTUN_a2107).
* (S)-3-Hydroxybutanoyl-CoA <=> (R)-3-Hydroxybutanoyl-CoA (R03276, EC 5.1.2.3). Catalysed by 3-hydroxyacyl-CoA dehydrogenase / enoyl-CoA hydratase / 3-hydroxybutyryl-CoA epimerase: fadJ; 3-hydroxyacyl-CoA dehydrogenase / enoyl-CoA hydratase / 3-hydroxybutyryl-CoA epimerase / enoyl-CoA isomerase: fadB.
* Crotonoyl-CoA <=> Butanoyl-CoA. Butanoyl-CoA + NAD+ <=> Crotonoyl-CoA + NADH + H+ (R01171, EC 1.3.1.44). Catalysed by enoyl-[acyl-carrier protein] reductase / trans-2-enoyl-CoA reductase (NAD+): fabV.
* Propanoyl-CoA <=> Propanoyl phosphate. Propanoyl-CoA + Orthophosphate <=> Propanoyl phosphate + CoA (R00921, EC 2.3.1.8). Catalysed by phosphate acetyltransferase: pta.
* Propanoyl-CoA <=> 2-Methylacetoacetyl-CoA. Propanoyl-CoA + Acetyl-CoA <=> CoA + 2-Methylacetoacetyl-CoA (R00927, EC 2.3.1.16). Catalysed by acetyl-CoA acyltransferase: fadA.
* Propanoyl-CoA <=> Enzyme N6-(S-propyldihydrolipoyl)lysine. Propanoyl-CoA + Enzyme N6-(dihydrolipoyl)lysine <=> CoA + Enzyme N6-(S-propyldihydrolipoyl)lysine (R10998, EC 2.3.1.168). Catalysed by 2-oxoisovalerate dehydrogenase E2 component (dihydrolipoyl transacylase): bkdB.
* 2,5-Dichloro-4-oxohex-2-enedioate <=> 2,5-Dichloro-carboxymethylenebut-2-en-4-olide. 2,5-Dichloro-carboxymethylenebut-2-en-4-olide + H2O <=> 2,5-Dichloro-4-oxohex-2-enedioate (R06835, EC 3.1.1.45). Catalysed by carboxymethylenebutenolidase: PTUN_a2108, PTUN_a3234.
* L-Glutamate <=> L-Glutamine. L-Glutamine + H2O <=> L-Glutamate + Ammonia (R00256, EC 3.5.1.2, 6.3.5.5). Catalysed by glutaminase: glsA (PTUN_a4155); carbamoyl-phosphate synthase large subunit: carB; carbamoyl-phosphate synthase small subunit: carA.
* 2-Oxoglutaramate <=> 2-Oxoglutarate. 2-Oxoglutaramate + H2O <=> 2-Oxoglutarate + Ammonia (R00269, EC 3.5.1.3). Catalysed by omega-amidase: mtnU (PTUN_a0121).
* L-Glutamate <=> D-Glutamate (R00260, EC 5.1.1.3). Catalysed by glutamate racemase: murI (PTUN_a0068).
* 2-Oxoglutarate <=> L-Glutamate. 2 L-Glutamate + NADP+ <=> L-Glutamine + 2-Oxoglutarate + NADPH + H+ (R00114, EC 1.4.1.13). Catalysed by glutamate synthase (NADPH) large chain: gltB; glutamate synthase (NADPH) small chain: gltD.
* L-Glutamate <=> (S)-1-Pyrroline-5-carboxylate. (S)-1-Pyrroline-5-carboxylate + NAD+ + 2 H2O <=> L-Glutamate + NADH + H+ (R00707, EC 1.2.1.88). Catalysed by RHH-type transcriptional regulator, proline utilization regulon repressor / proline dehydrogenase / delta 1-pyrroline-5-carboxylate dehydrogenase: putA.
* 2-Oxoglutarate <=> L-Glutamate. L-Glutamate + NAD+ + H2O <=> 2-Oxoglutarate + Ammonia + NADH + H+ (R00243, EC 1.4.1.2). Catalysed by glutamate dehydrogenase: PTUN_a1977.
* Glyoxylate <=> Glycolate. Glycolate + NADP+ <=> Glyoxylate + NADPH + H+ (R00465, EC 1.1.1.79). Catalysed by glyoxylate/hydroxypyruvate reductase: ghrA.
* (4R)-4-Hydroxy-2-oxoglutarate <=> L-erythro-4-Hydroxyglutamate. L-erythro-4-Hydroxyglutamate + 2-Oxoglutarate <=> (4R)-4-Hydroxy-2-oxoglutarate + L-Glutamate (R05052, EC 2.6.1.1). Catalysed by aspartate aminotransferase: aspC; aspartate aminotransferase: PTUN_a0492.
* L-erythro-4-Hydroxyglutamate <=> L-1-Pyrroline-3-hydroxy-5-carboxylate. L-1-Pyrroline-3-hydroxy-5-carboxylate + NAD+ + 2 H2O <=> L-erythro-4-Hydroxyglutamate + NADH + H+ (R04444, EC 1.2.1.88). Catalysed by RHH-type transcriptional regulator, proline utilization regulon repressor / proline dehydrogenase / delta 1-pyrroline-5-carboxylate dehydrogenase: putA.
* L-erythro-4-Hydroxyglutamate <=> L-1-Pyrroline-3-hydroxy-5-carboxylate. L-1-Pyrroline-3-hydroxy-5-carboxylate + NADP+ + 2 H2O <=> L-erythro-4-Hydroxyglutamate + NADPH + H+ (R04445, EC 1.2.1.88). Catalysed by RHH-type transcriptional regulator, proline utilization regulon repressor / proline dehydrogenase / delta 1-pyrroline-5-carboxylate dehydrogenase: putA.
* L-erythro-4-Hydroxyglutamate <=> L-4-Hydroxyglutamate semialdehyde. L-erythro-4-Hydroxyglutamate + NADH + H+ <=> L-4-Hydroxyglutamate semialdehyde + NAD+ + H2O (R05051, EC 1.2.1.88). Catalysed by RHH-type transcriptional regulator, proline utilization regulon repressor / proline dehydrogenase / delta 1-pyrroline-5-carboxylate dehydrogenase: putA.
* Glycine <=> L-2-Amino-3-oxobutanoic acid. Acetyl-CoA + Glycine <=> CoA + L-2-Amino-3-oxobutanoic acid (R00371, EC 2.3.1.29). Catalysed by glycine C-acetyltransferase: kbl (PTUN_a3542).
* Glycine <=> L-Threonine. L-Threonine <=> Glycine + Acetaldehyde (R00751, EC 4.1.2.48). Catalysed by threonine aldolase: ltaE (PTUN_b0034).
* L-Threonine <=> L-2-Amino-3-oxobutanoic acid. L-Threonine + NAD+ <=> L-2-Amino-3-oxobutanoic acid + NADH + H+ (R01465, EC 1.1.1.103). Catalysed by threonine 3-dehydrogenase: tdh (PTUN_a3541).
* Acetate <=> Acetyl adenylate. ATP + Acetate <=> Diphosphate + Acetyl adenylate (R00316, EC 6.2.1.1). Catalysed by acetyl-CoA synthetase: acs.
* Acetyl adenylate <=> Acetyl-CoA. Acetyl adenylate + CoA <=> AMP + Acetyl-CoA (R00236, EC 6.2.1.1). Catalysed by acetyl-CoA synthetase: acs.
* Acetaldehyde <=> Acetate. Acetaldehyde + NADP+ + H2O <=> Acetate + NADPH + H+ (R00711, EC 1.2.1.-). Catalysed by aldehyde dehydrogenase: aldB (PTUN_a4119).
* Acetyl phosphate <=> Acetate. Acetyl phosphate + H2O <=> Acetate + Orthophosphate (R00317, EC 3.6.1.7). Catalysed by acylphosphatase: acyP (PTUN_a1670).
* Pyruvate <=> Acetyl-CoA. Pyruvate + CoA + NAD+ <=> Acetyl-CoA + CO2 + NADH + H+ (R00209, EC 1.2.1.104). Catalysed by pyruvate dehydrogenase E1 component: aceE (PTUN_a0845); dihydrolipoyl dehydrogenase: pdhD; pyruvate dehydrogenase E2 component (dihydrolipoyllysine-residue acetyltransferase): pdhC (PTUN_a0846).
* Pyruvate <=> (R)-Lactate. (R)-Lactate + NAD+ <=> Pyruvate + NADH + H+ (R00704, EC 1.1.1.28). Catalysed by D-lactate dehydrogenase: ldhA (PTUN_a2735).
* Pyruvate <=> L-Cysteine. L-Cysteine + H2O <=> Hydrogen sulfide + Pyruvate + Ammonia (R00782, EC 4.4.1.13). Catalysed by cysteine-S-conjugate beta-lyase: metC.
* L-Cystine <=> Thiocysteine. L-Cystine + H2O <=> Pyruvate + Ammonia + Thiocysteine (R02408, EC 4.4.1.13). Catalysed by cysteine-S-conjugate beta-lyase: metC.
* L-Cysteate <=> 3-Sulfopyruvate. L-Cysteate + 2-Oxoglutarate <=> 3-Sulfopyruvate + L-Glutamate (R02433, EC 2.6.1.1). Catalysed by aspartate aminotransferase: aspC; aspartate aminotransferase: PTUN_a0492.
* D-Alanine <=> D-Alanyl-D-alanine. ATP + 2 D-Alanine <=> ADP + Orthophosphate + D-Alanyl-D-alanine (R01150, EC 6.3.2.4). Catalysed by D-alanine-D-alanine ligase: ddl (PTUN_a0574).
* Pyruvate <=> Mercaptopyruvate. Mercaptopyruvate + Thioredoxin <=> Hydrogen sulfide + Pyruvate + Thioredoxin disulfide (R03105, EC 2.8.1.2). Catalysed by thiosulfate/3-mercaptopyruvate sulfurtransferase: sseA (PTUN_a3655).
* 3-Sulfinylpyruvate <=> 3-Sulfino-L-alanine. 3-Sulfino-L-alanine + 2-Oxoglutarate <=> 3-Sulfinylpyruvate + L-Glutamate (R02619, EC 2.6.1.1). Catalysed by aspartate aminotransferase: aspC; aspartate aminotransferase: PTUN_a0492.
* L-Cysteine + [Enzyme]-cysteine <=> [Enzyme]-S-sulfanylcysteine. [Enzyme]-cysteine + L-Cysteine <=> [Enzyme]-S-sulfanylcysteine + L-Alanine (R07460, EC 2.8.1.7). Catalysed by cysteine desulfurase: PTUN_a1612, iscS (PTUN_a3595).
* Mercaptopyruvate <=> L-Cysteine. L-Cysteine + 2-Oxoglutarate <=> Mercaptopyruvate + Glutamate (R00896, EC 2.6.1.1). Catalysed by aspartate aminotransferase: aspC; aspartate aminotransferase: PTUN_a0492.
* Methylglyoxal <=> Hydroxyacetone. Methylglyoxal + NADPH + H+ <=> Hydroxyacetone + NADP+ (R02528, EC 1.1.1.-). Catalysed by NADP-dependent alcohol dehydrogenase: yqhD (PTUN_b0102).
* Phosphoenolpyruvate <=> Pyruvate. Nucleoside triphosphate + Pyruvate <=> NDP + Phosphoenolpyruvate (R02320, EC 2.7.1.40). Catalysed by pyruvate kinase: pyk.
* Oxaloacetate <=> L-Aspartate. L-Aspartate + H2O + Oxygen <=> Oxaloacetate + Ammonia + Hydrogen peroxide (R00357, EC 1.4.3.16). Catalysed by L-aspartate oxidase: nadB.
* Oxaloacetate <=> Pyruvate. Oxaloacetate + 2 Sodium cation <=> Pyruvate + CO2 + 2 Sodium cation (R12212, EC 7.2.4.2). Catalysed by oxaloacetate decarboxylase (Na+ extruding) subunit alpha: oadA (PTUN_a1101); oxaloacetate decarboxylase (Na+ extruding) subunit gamma: oadG (PTUN_a1099); carboxybiotin decarboxylase: oadB (PTUN_a1102).
* Glyoxylate <=> Glycolate. Glycolate + NAD+ <=> Glyoxylate + NADH + H+ (R00717, EC 1.1.1.29). Catalysed by glycerate dehydrogenase: hprA.
* 2-Oxoglutarate <=> Succinyl-CoA. 2-Oxoglutarate + CoA + NAD+ <=> Succinyl-CoA + CO2 + NADH + H+ (R08549, EC 1.2.1.105). Catalysed by 2-oxoglutarate dehydrogenase E1 component: sucA; dihydrolipoyl dehydrogenase: pdhD; 2-oxoglutarate dehydrogenase E2 component (dihydrolipoamide succinyltransferase): sucB.
* D-Glutamate <=> D-Glutamine. D-Glutamine + H2O <=> D-Glutamate + Ammonia (R01579, EC 3.5.1.2). Catalysed by glutaminase: glsA.
* 2-Methylprop-2-enoyl-CoA <=> (S)-3-Hydroxyisobutyryl-CoA. 2-Methylprop-2-enoyl-CoA + H2O <=> (S)-3-Hydroxyisobutyryl-CoA (R04224, EC 4.2.1.17). Catalysed by 3-hydroxyacyl-CoA dehydrogenase / enoyl-CoA hydratase / 3-hydroxybutyryl-CoA epimerase: fadJ; 3-hydroxyacyl-CoA dehydrogenase / enoyl-CoA hydratase / 3-hydroxybutyryl-CoA epimerase / enoyl-CoA isomerase: fadB.
* (S)-3-Hydroxyisobutyrate <=> (S)-Methylmalonate semialdehyde. (S)-3-Hydroxyisobutyrate + NAD+ <=> (S)-Methylmalonate semialdehyde + NADH + H+ (R05066, EC 1.1.1.31). Catalysed by 3-hydroxyisobutyrate dehydrogenase: mmsB (PTUN_a2092).
* (S)-Methylmalonate semialdehyde <=> Propanoyl-CoA. (S)-Methylmalonate semialdehyde + CoA + NAD+ <=> Propanoyl-CoA + CO2 + NADH + H+ (R00935, EC 1.2.1.27). Catalysed by malonate-semialdehyde dehydrogenase (acetylating) / methylmalonate-semialdehyde dehydrogenase: mmsA.
* 2-Methylpropanoyl-CoA <=> [Dihydrolipoyllysine-residue (2-methylpropanoyl)transferase] S-(2-methylpropanoyl)dihydrolipoyllysine. 2-Methylpropanoyl-CoA + Enzyme N6-(dihydrolipoyl)lysine <=> CoA + [Dihydrolipoyllysine-residue (2-methylpropanoyl)transferase] S-(2-methylpropanoyl)dihydrolipoyllysine (R02662, EC 2.3.1.168). Catalysed by 2-oxoisovalerate dehydrogenase E2 component (dihydrolipoyl transacylase): bkdB.
* (9Z,12Z,15Z)-Octadecatrienoic acid <=> Phosphatidylcholine. Phosphatidylcholine + H2O <=> 1-Acyl-sn-glycero-3-phosphocholine + (9Z,12Z,15Z)-Octadecatrienoic acid (R07859, EC 3.1.1.4). Catalysed by phospholipase A1/A2: pldA (PTUN_a0362).
* (9Z,12Z,15Z)-Octadecatrienoic acid <=> Phosphatidylcholine. Phosphatidylcholine + H2O <=> 2-Acyl-sn-glycero-3-phosphocholine + (9Z,12Z,15Z)-Octadecatrienoic acid (R07860, EC 3.1.1.32). Catalysed by phospholipase A1/A2: pldA.
* Phenylpyruvate <=> 2-Hydroxyphenylacetate. Phenylpyruvate + Oxygen <=> 2-Hydroxyphenylacetate + CO2 (R01372, EC 1.13.11.27). Catalysed by 4-hydroxyphenylpyruvate dioxygenase: hppD.
* 2-Phenylacetamide <=> Phenylacetic acid. 2-Phenylacetamide + H2O <=> Phenylacetic acid + Ammonia (R02540, EC 3.5.1.4). Catalysed by amidase: gatA (PTUN_a1884).
* L-Phenylalanine <=> N-Acetyl-L-phenylalanine. Acetyl-CoA + L-Phenylalanine <=> CoA + N-Acetyl-L-phenylalanine (R00693, EC 2.3.1.53). Catalysed by L-phenylalanine/L-methionine N-acetyltransferase: yhhY (PTUN_a2813).
* L-Phenylalanine <=> 2-Phenylacetamide. L-Phenylalanine + Oxygen <=> 2-Phenylacetamide + CO2 (R00698, EC 1.11.1.21). Catalysed by catalase-peroxidase: katG (PTUN_a2481), PTUN_a2700, katG (PTUN_b0361).
* L-Phenylalanine <=> L-Tyrosine. Tetrahydrobiopterin + L-Phenylalanine + Oxygen <=> Dihydrobiopterin + L-Tyrosine + H2O (R01795, EC 1.14.16.1). Catalysed by phenylalanine-4-hydroxylase: phhA (PTUN_a1425).
* (S)-4-Hydroxymandelate <=> 4-Hydroxyphenylglyoxylate. (S)-4-Hydroxymandelate + Oxygen <=> 4-Hydroxyphenylglyoxylate + Hydrogen peroxide (R06633, EC 1.1.3.46). Catalysed by 4-hydroxymandelate oxidase: glcD (PTUN_a4088).
* Mandelonitrile <=> Prunasin. Prunasin + H2O <=> Mandelonitrile + D-Glucose (R02558, EC 3.2.1.21). Catalysed by beta-glucosidase: bglX (PTUN_b0447); beta-glucosidase: bglB (PTUN_b0444).
* Prunasin <=> Amygdalin. Prunasin + D-Glucose <=> Amygdalin + H2O (R02985, EC 3.2.1.21). Catalysed by beta-glucosidase: bglX; beta-glucosidase: bglB.
* Quercetin <=> Isoquercitrin. Isoquercitrin + H2O <=> Quercetin + beta-D-Glucose (R13065, EC 3.2.1.21). Catalysed by beta-glucosidase: bglX; beta-glucosidase: bglB.
* 4-Coumaryl alcohol <=> p-Hydroxyphenyl lignin (R04007, EC 1.11.1.21). Catalysed by catalase-peroxidase: katG, PTUN_a2700.
* Coniferyl alcohol <=> Guaiacyl lignin (R02596, EC 1.11.1.21). Catalysed by catalase-peroxidase: katG, PTUN_a2700.
* Sinapyl alcohol <=> Syringyl lignin (R03919, EC 1.11.1.21). Catalysed by catalase-peroxidase: katG, PTUN_a2700.
* Itaconate <=> Itaconyl-CoA. ATP + Itaconate + CoA <=> ADP + Orthophosphate + Itaconyl-CoA (R02404, EC 6.2.1.5). Catalysed by succinyl-CoA synthetase alpha subunit: sucD; succinyl-CoA synthetase beta subunit: sucC.
* Glycerone phosphate <=> Methylglyoxal. Glycerone phosphate <=> Methylglyoxal + Orthophosphate (R01016, EC 4.2.3.3). Catalysed by methylglyoxal synthase: mgsA (PTUN_a3063).
* GTP <=> GMP. GTP + H2O <=> GMP + Diphosphate (R00426, EC 3.6.1.9). Catalysed by nucleoside triphosphate diphosphatase: mazG.
* GTP <=> Guanosine 3'-diphosphate 5'-triphosphate. ATP + GTP <=> AMP + Guanosine 3'-diphosphate 5'-triphosphate (R00429, EC 2.7.6.5). Catalysed by GTP pyrophosphokinase: relA (PTUN_a3211); GTP diphosphokinase / guanosine-3',5'-bis(diphosphate) 3'-diphosphatase: spoT (PTUN_a3856).
* Guanosine 3'-diphosphate 5'-triphosphate <=> Guanosine 3',5'-bis(diphosphate). Guanosine 3'-diphosphate 5'-triphosphate + H2O <=> Guanosine 3',5'-bis(diphosphate) + Orthophosphate (R03409, EC 3.6.1.11, 3.6.1.40). Catalysed by exopolyphosphatase / guanosine-5'-triphosphate,3'-diphosphate pyrophosphatase: ppx-gppA (PTUN_a0126).
* Guanosine 3',5'-bis(diphosphate) <=> GDP. Guanosine 3',5'-bis(diphosphate) + H2O <=> GDP + Diphosphate (R00336, EC 3.1.7.2). Catalysed by GTP diphosphokinase / guanosine-3',5'-bis(diphosphate) 3'-diphosphatase: spoT.
* GDP <=> GTP. GTP + Pyruvate <=> GDP + Phosphoenolpyruvate (R00430, EC 2.7.1.40). Catalysed by pyruvate kinase: pyk.
* GTP <=> 3',5'-Cyclic GMP. GTP <=> 3',5'-Cyclic GMP + Diphosphate (R00434, EC 4.6.1.1). Catalysed by adenylate cyclase: PTUN_b0614.
* GMP <=> Guanosine. ATP + Guanosine <=> ADP + GMP (R01228, EC 2.7.1.73). Catalysed by inosine kinase: gsk (PTUN_a3695).
* Xanthosine 5'-phosphate <=> Xanthosine. Xanthosine 5'-phosphate + H2O <=> Xanthosine + Orthophosphate (R02719, EC 3.1.3.5). Catalysed by 5'/3'-nucleotidase: surE; 5'-nucleotidase / UDP-sugar diphosphatase: ushA.

Name of this pathway: Metabolic pathways - Pseudoalteromonas tunicata
KEGG pathway ptu01100
